One subsystem of iPC815 (BioModels BIOMD0000001082), a genome-scale metabolic model of an unnamed organism: 8 reactions and 10 genes.
The model assigns no subsystems; reactions are grouped by the KEGG pathway of their KEGG reaction, so a group may be only a fragment of its pathway.

- Chorismate -> 4-Hydroxybenzoate + Pyruvate in the cytosol. Chorismate pyruvate lyase (EC 4.1.3.40), encoded by ubiC [YPO0310].
- 4-Hydroxybenzoate + All-trans-Octaprenyl diphosphate -> 3-Octaprenyl-4-hydroxybenzoate + Diphosphate in the cytosol. Hydroxybenzoate octaprenyltransferase (EC 2.5.1.39), encoded by ubiA [YPO0311].
- 3-Octaprenyl-4-hydroxybenzoate + H+ -> 2-Octaprenylphenol + CO2 in the cytosol. Octaprenyl-hydroxybenzoate decarboxylase (EC 4.1.1.98), encoded by YPO3769 or ubiX [YPO2773].
- Chorismate <-> Isochorismate in the cytosol. Isochorismate synthase (EC 5.4.4.2), encoded by menF [YPO2528].
- 2-Octaprenyl-6-hydroxyphenol + S-Adenosyl-L-methionine -> 2-Octaprenyl-6-methoxyphenol + S-Adenosyl-L-homocysteine + H+ in the cytosol. 2-octaprenyl-6-hydroxyphenol methylase (EC 2.1.1.222), encoded by ubiG [YPO1215].
- 2-Succinyl-6-hydroxy-2,4-cyclohexadiene-1-carboxylate -> H2O + O-Succinylbenzoate in the cytosol. O-succinylbenzoate-CoA synthase (EC 4.2.1.113), encoded by menC [YPO2524].
- ATP + CoA + O-Succinylbenzoate -> AMP + Diphosphate + O-Succinylbenzoyl-CoA in the cytosol. O-succinylbenzoate-CoA ligase (EC 6.2.1.26), encoded by menE [YPO2523].
- 2-Oxoglutarate + L-Tyrosine <-> 3-(4-Hydroxyphenyl)pyruvate + L-Glutamate in the cytosol. Tyrosine transaminase (EC 2.6.1.57, 2.6.1.5, 2.6.1.9, 2.6.1.1), encoded by tyrB [YPO0322] or aspC [YPO1410].

Subsystem: Ubiquinone and other terpenoid-quinone biosynthesis